100_or_mb1_mdr_rdr_dp_mb2_lib_bz_fix (JorgeAEP/JorgeEspejel_MasterThesis): Carbohydrates and related molecules
Organism: an organism or community that the file does not name
7 reactions and 7 genes.
The model file names no subsystems; reactions are grouped by the subsystem or pathway that their identifiers have in BiGG, VMH, KEGG or MetaCyc, so a group may be only a fragment of its pathway.

1. Arabinose reductase, EC 1.1.1.2, 1.1.1.21
   L-Arabinose + H+ + Nicotinamide adenine dinucleotide phosphate - reduced <=> L Arabinitol + Nicotinamide adenine dinucleotide phosphate  (cytosol)
   Genes: DNMBOK_02743

2. Beta glucosidase  cellobiose, EC 3.2.1.21, 3.2.1.74
   Cellobiose + H2O => 2 D-Glucose  (extracellular space)
   Genes: DNMBOK_04336

3. Gluconokinase, EC 2.7.1.12
   ATP + D Gluconate <=> 6-Phospho-D-gluconate + ADP + H+  (cytosol)
   Genes: DNMBOK_03740

4. Alpha N arabinofuranosidase
   Alpha L Arabinan + 3 H2O => 3 L-Arabinose  (extracellular space)
   Genes: DNMBOK_00627

5. Methyl cis aconitase
   2-Methylcitrate <=> Methylisocitrate  (cytosol)

6. Maltodextrin glucosidase  dextrin
   Dextrin + 2 H2O => 2 D-Glucose  (cytosol)
   Genes: DNMBOK_02267

7. B phosphoglucomutase, EC 5.4.2.6
   Beta D glucose 6 phosphate <=> Beta D Glucose 1 phosphate  (cytosol)
   Genes: DNMBOK_00862 or DNMBOK_00914

Genes: DNMBOK_02743, DNMBOK_04336, DNMBOK_03740, DNMBOK_00627, DNMBOK_02267, DNMBOK_00862, DNMBOK_00914